Aminoacyl-tRNA biosynthesis in Cryptococcus gattii WM276
Subsystem of Cryptococcus_gattii_wm276_gca_000185945.ASM18594v1-O--164.20841096253662 (zoey-rw/soil_microbe_GEMs), a genome-scale metabolic model of Cryptococcus gattii WM276. It holds 19 reactions and 19 genes.
The model file names no subsystems; reactions are grouped by the subsystem or pathway that their identifiers have in BiGG, VMH, KEGG or MetaCyc, so a group may be only a fragment of its pathway.

- ATP(4-) + TRNA(Tyr) + L-tyrosine zwitterion → AMP(2-) + diphosphate(3-) + Tyr-tRNA(Tyr) in the cytosol. L-Tyrosine:tRNA(Tyr) ligase (AMP-forming) (6.1.1.1), encoded by ADV20159. KEGG R02918.
- ATP(4-) + L-methionine zwitterion + TRNA(Met) → AMP(2-) + Met-tRNA(Met) + diphosphate(3-) in the cytosol. L-Methionine:tRNAMet ligase (AMP-forming) (6.1.1.10), encoded by ADV21997. KEGG R03659.
- ATP(4-) + L-serine zwitterion + TRNA(Ser) → AMP(2-) + diphosphate(3-) + Ser-tRNA(Ser) in the cytosol. L-Serine:tRNA(Ser) ligase (AMP-forming) (6.1.1.11), encoded by ADV20640. KEGG R03662.
- L-aspartate + ATP(4-) + TRNA(Asp) → AMP(2-) + Asp-tRNA(Asp) + diphosphate(3-) in the cytosol. L-Aspartate:tRNA(Asp) ligase (AMP-forming) (6.1.1.12|6.1.1.23), encoded by ADV23689. KEGG R05577.
- ATP(4-) + glycine zwitterion + TRNA(Gly) → AMP(2-) + Gly-tRNA(Gly) + diphosphate(3-) in the cytosol. glycine:tRNA(Gly) ligase (AMP-forming) (6.1.1.14), encoded by ADV23121. KEGG R03654.
- ATP(4-) + L-proline zwitterion + TRNA(Pro) → AMP(2-) + diphosphate(3-) + Pro-tRNA(Pro) in the cytosol. L-proline:tRNA(Pro) ligase (AMP-forming) (6.1.1.15), encoded by ADV19367. KEGG R03661.
- ATP(4-) + L-cysteine zwitterion + TRNA(Cys) → AMP(2-) + Cys-tRNA(Cys) + diphosphate(3-) in the cytosol. L-Cysteine:tRNA(Cys) ligase (AMP-forming) (6.1.1.16), encoded by ADV20621. KEGG R03650.
- ATP(4-) + L-glutamine zwitterion + TRNA(Gln) → AMP(2-) + Gln-tRNA(Gln) + diphosphate(3-) in the cytosol. L-Glutamine:tRNA(Gln) ligase (AMP-forming) (6.1.1.18), encoded by ADV20092. KEGG R03652.
- L-argininium + ATP(4-) + TRNA(Arg) → AMP(2-) + Arg-tRNA(Arg) + diphosphate(3-) in the cytosol. L-Arginine:tRNA(Arg) ligase (AMP-forming) (6.1.1.19), encoded by ADV23636. KEGG R03646.
- ATP(4-) + TRNA(Trp) + L-tryptophan zwitterion → AMP(2-) + diphosphate(3-) + Trp-tRNA(Trp) in the cytosol. L-Tryptophan -tRNA(Trp) ligase (AMP-forming) (6.1.1.2), encoded by ADV22210. KEGG R03664.
- ATP(4-) + L-phenylalanine zwitterion + TRNA(Phe) → AMP(2-) + Phe-tRNA(Phe) + diphosphate(3-) in the cytosol. L-Phenylalanine:tRNA(Ala) ligase (AMP-forming) (6.1.1.20), encoded by ADV21090. KEGG R03660.
- ATP(4-) + L-histidine zwitterion + TRNA(His) → AMP(2-) + His-tRNA(His) + diphosphate(3-) in the cytosol. L-Histidine:tRNA(His) ligase (AMP-forming) (6.1.1.21), encoded by ADV20850. KEGG R03655.
- L-asparagine zwitterion + ATP(4-) + TRNA(Asn) → AMP(2-) + Asn-tRNA(Asn) + diphosphate(3-) in the cytosol. L-Asparagine:tRNA(Asn) ligase (AMP-forming) (6.1.1.22), encoded by ADV22370. KEGG R03648.
- ATP(4-) + L-threonine zwitterion + TRNA(Thr) → AMP(2-) + diphosphate(3-) + Thr-tRNA(Thr) in the cytosol. L-Threonine:tRNA(Thr) ligase (AMP-forming) (6.1.1.3), encoded by ADV20637. KEGG R03663.
- ATP(4-) + L-leucine zwitterion + TRNA(Leu) → AMP(2-) + Leu-tRNA(Leu) + diphosphate(3-) in the cytosol. L-Leucine:tRNA(Leu) ligase (AMP-forming) (6.1.1.4), encoded by ADV25481. KEGG R03657.
- ATP(4-) + L-isoleucine zwitterion + TRNA(Ile) → AMP(2-) + Ile-tRNA(Ile) + diphosphate(3-) in the cytosol. L-Isoleucine:tRNA(Ile) ligase (AMP-forming) (6.1.1.5), encoded by ADV20244. KEGG R03656.
- ATP(4-) + L-lysinium + TRNA(Lys) → AMP(2-) + Lys-tRNA(Lys) + diphosphate(3-) in the cytosol. L-lysine:tRNALys ligase (AMP-forming) (6.1.1.6), encoded by ADV24105. KEGG R03658.
- L-alanine zwitterion + ATP(4-) + TRNA(Ala) → Ala-tRNA(Ala) + AMP(2-) + diphosphate(3-) in the cytosol. L-Alanine:tRNA(Ala) ligase (AMP-forming) (6.1.1.7), encoded by ADV22954. KEGG R03038.
- ATP(4-) + TRNA(Val) + L-valine zwitterion → AMP(2-) + diphosphate(3-) + Val-tRNA(Val) in the cytosol. L-Valine:tRNAVal ligase (AMP-forming) (6.1.1.9), encoded by ADV20477. KEGG R03665.